One subsystem of Coprococcus_catus_GD/7_SEED_model (LuisSoares/MMinte), a genome-scale metabolic model of Pseudocoprococcus catus GD/7: 3 reactions and 2 genes.
The model file names no subsystems; reactions are grouped by the subsystem or pathway that their identifiers have in BiGG, VMH, KEGG or MetaCyc, so a group may be only a fragment of its pathway.

1. trans-2-Methyl-5-isopropylhexa-2,5-dienal dehydrogenase, EC 1.2.1.-
   H2O + NAD + trans-2-Methyl-5-isopropylhexa-2,5-dienal <-> NADH + 2 H+ + trans-2-Methyl-5-isopropylhexa-2,5-dienoic acid  (cytosol_0)
   Genes: fig|717962.3.peg.3175

2. cis-2-Methyl-5-isopropylhexa-2,5-dienal dehydrogenase, EC 1.2.1.-
   H2O + NAD + cis-2-Methyl-5-isopropylhexa-2,5-dienal <-> NADH + 2 H+ + cis-2-Methyl-5-isopropylhexa-2,5-dienoic acid  (cytosol_0)
   Genes: fig|717962.3.peg.3175

3. rxn04238, EC 3.7.1.-
   H2O + 4-Isopropenyl-2-oxy-cyclohexanecarboxyl-CoA <-> H+ + 3-Isopropenylpimelyl-CoA  (cytosol_0)
   Genes: fig|717962.3.peg.1091

Subsystem: Limonene and pinene degradation